One subsystem of Path2Models BMID000000142473, a genome-scale metabolic model of Amycolatopsis mediterranei S699: 3 reactions and 4 genes.
The model assigns no subsystems; reactions are grouped by the KEGG pathway of their KEGG reaction, so a group may be only a fragment of its pathway. Arrows are two-way because the pipeline did not curate directions.

1. 1-Acyl-glycerone-3-phosphate:long-chain-alcohol O-3-phospho-2-oxopropanyltransferase, EC 2.5.1.26
   1-acylglycerone 3-phosphate + fatty alcohol <-> Long-chain acid anion + O-alkylglycerone phosphate  (intracellular)
   Genes: AMES_8287

2. Plasmenylethanolamine ethanolamine phosphohydrolase, EC 3.1.4.3
   H(+) + phosphoethanolamine + 1-O-(alk-1-enyl)-2-O-acylglycerol <-> 1-(alk-1-enyl)-2-acyl-sn-glycero-3-phosphoethanolamine + H2O  (intracellular)
   Genes: AMES_3193 or AMES_7478 or AMES_8827

3. R07384, EC 2.7.8.1
   H(+) + 1-(alk-1-enyl)-2-acyl-sn-glycero-3-phosphoethanolamine + CMP <-> 1-O-(alk-1-enyl)-2-O-acylglycerol + CDP-ethanolamine(1-)  (intracellular)
   Genes: AMES_3193 or AMES_7478 or AMES_8827

Genes: AMES_8287, AMES_3193, AMES_7478, AMES_8827

Subsystem: Ether lipid metabolism